A KEGG organism pathway
Organism: Neisseria meningitidis H44/76 (serogroup B) (Prokaryotes > Bacteria > Betaproteobacteria > Neisseria)
Genes are placed on KEGG's reference pathway by orthology. The organism may not use every step.

## Interactions and regulation (reference wiring, genes placed by orthology)
- NMBH4476_0505 [acrA] binds NMBH4476_0506 [acrB].
- The complex of NMBH4476_0505 [acrA] + NMBH4476_0506 [acrB] binds NMBH4476_0485 [tolC].
- lpxA activates KDO2-lipid A.

## Genes
- NMBH4476_0589: putative sulfatase [K03760; EC 2.7.8.43]
- NMBH4476_1917: putative membrane protein [K19239]
- NMBH4476_0449: N-acetylmuramoyl-L-alanine amidase [K01448; EC 3.5.1.28]
- NMBH4476_1088: flavodoxin domain protein [K01448; EC 3.5.1.28]
- NMBH4476_1186: N-acetylmuramoyl-L-alanine amidase [K01448; EC 3.5.1.28]
- NMBH4476_0464: ErfK/YbiS/YcfS/YnhG family protein [K19236]
- NMBH4476_1658: protease Do [K04771; EC 3.4.21.107]
- NMBH4476_0273: putative thiol:disulfide interchange protein DsbA [K03673; EC 1.8.4.15]
- NMBH4476_0289: DSBA thioredoxin domain protein [K03673; EC 1.8.4.15]
- NMBH4476_0399: DSBA thioredoxin domain protein [K03673; EC 1.8.4.15]
- NMBH4476_0950: peptidylprolyl isomerase A [K03767; EC 5.2.1.8]
- NMBH4476_0505: membrane fusion protein MtrC [K03585]
- NMBH4476_0506: multiple transferable resistance system protein MtrD [K18138]
- NMBH4476_0485: putative type I secretion outer membrane protein, TolC family [K12340]
- lpxA (NMBH4476_0175): acyl-(acyl-carrier-protein)-UDP-N-acetylglucosamine O-acyltransferase [K00677; EC 2.3.1.129]

Name of this pathway: Cationic antimicrobial peptide (CAMP) resistance - Neisseria meningitidis H44/76 (serogroup B)
KEGG pathway nmh01503
Class: Human Diseases > Drug resistance: antimicrobial

Cationic antimicrobial peptides (CAMPs) play an important role in host defense against microbial infection and are key components of the innate immune response. These are found among all classes of life ranging from prokaryotes to humans. In addition to the natural peptides, thousands of synthetic variants have been produced. CAMPs weaken the integrity of the bacterial inner and outer membranes and subsequently kill bacterial cells. On the other hand, bacteria have developed a number of mechanisms against CAMPs. These resistance mechanisms include decreased affinity to CAMPs by substitution of anionic cell surface constituents with cationic molecules; biosynthesis and crosslinking of cell envelope components; external trapping mechanisms that bind or neutralize the CAMPs by direct secretion of proteins, or the release of CAMPs binding molecules from the host cell surface; membrane efflux pumps; and production of peptidases.
